A KEGG organism pathway
Organism: Staphylococcus aureus USA300-ISMMS1 (MRSA) (Prokaryotes > Bacteria > Bacilli > Staphylococcus)
The steps and any description are KEGG's general ones. This genome's genes are matched to them by orthology.

[Reactions]
- L-Methionine => S-Adenosyl-L-methionine. Orthophosphate + Diphosphate + S-Adenosyl-L-methionine <=> ATP + L-Methionine + H2O (R00177, EC 2.5.1.6). Catalysed by S-adenosylmethionine synthetase: AZ30_09050.
- 3-Dehydroshikimate => 3,5-Dehydroshikimate. 3-Dehydroshikimate + NADP+ <=> 3,5-Dehydroshikimate + NADPH + H+ (R12885, EC 1.1.1.25). Catalysed by shikimate dehydrogenase: AZ30_08130.

Name of this pathway: Biosynthesis of various plant secondary metabolites - Staphylococcus aureus USA300-ISMMS1 (MRSA)
KEGG pathway saui00999
Class: Metabolism > Biosynthesis of other secondary metabolites
